Transport, solvent extrusion in an organism or community that the file does not name
Subsystem of P3_C9 (Mvgnu/glyclact), a genome-scale metabolic model of an organism or community that the file does not name. It holds 16 reactions and 10 genes.
The model file names no subsystems; reactions are grouped by the subsystem or pathway that their identifiers have in BiGG, VMH, KEGG or MetaCyc, so a group may be only a fragment of its pathway.

1. Ampicilin  transport out via proton antiport TtgABC system  cytoplasmexternal (APCt5)
   Ampicillin [cytosol] + H+ [periplasm] => Ampicillin [extracellular space] + H+ [cytosol]
   Genes: (ANFKBPLA_00954 and ANFKBPLA_01260 and ANFKBPLA_02551) or (ANFKBPLA_01479 and ANFKBPLA_01480 and ANFKBPLA_02616)

2. Ampicilin  transport out via proton antiport TtgABC system  periplasmexternal (APCt6)
   Ampicillin [periplasm] + H+ [periplasm] => Ampicillin [extracellular space] + H+ [cytosol]
   Genes: (ANFKBPLA_00954 and ANFKBPLA_01260 and ANFKBPLA_02551) or (ANFKBPLA_01479 and ANFKBPLA_01480 and ANFKBPLA_02616)

3. Chloramphenicol extrusion (CMt2ex)
   Chloramphenicol [cytosol] + H+ [periplasm] => Chloramphenicol [extracellular space] + H+ [cytosol]
   Genes: (ANFKBPLA_00954 and ANFKBPLA_01260 and ANFKBPLA_02551) or (ANFKBPLA_01479 and ANFKBPLA_01480 and ANFKBPLA_02616)

4. Formaldehyde extrusion pump (FALDep)
   Formaldehyde [cytosol] + H+ [periplasm] => Formaldehyde [extracellular space] + H+ [cytosol]
   Genes: ANFKBPLA_00441 and ANFKBPLA_01657

5. Formaldehyde extrusion  pp (FALDtpp2)
   Formaldehyde [cytosol] + H+ [periplasm] => Formaldehyde [periplasm] + H+ [cytosol]
   Genes: ANFKBPLA_01396

6. Indole transport out via proton antiport  cytosolexternal (INDOLEt5)
   H+ [periplasm] + Indole [cytosol] => H+ [cytosol] + Indole [extracellular space]
   Genes: (ANFKBPLA_00954 and ANFKBPLA_01260 and ANFKBPLA_02551) or (ANFKBPLA_01479 and ANFKBPLA_01480 and ANFKBPLA_02616)

7. Indole transport out via proton antiport  periplasmexternal (INDOLEt6)
   H+ [periplasm] + Indole [periplasm] => H+ [cytosol] + Indole [extracellular space]
   Genes: (ANFKBPLA_00954 and ANFKBPLA_01260 and ANFKBPLA_02551) or (ANFKBPLA_01479 and ANFKBPLA_01480 and ANFKBPLA_02616)

8. M xylene  transport out via proton antiport  cytosolexternal (MXYLt5)
   H+ [periplasm] + M-Xylene [cytosol] => H+ [cytosol] + M-Xylene [extracellular space]
   Genes: (ANFKBPLA_00954 and ANFKBPLA_01260 and ANFKBPLA_02551) or (ANFKBPLA_01479 and ANFKBPLA_01480 and ANFKBPLA_02616)

9. M xylene transport out via proton antiport  periplasmexternal (MXYLt6)
   H+ [periplasm] + M-Xylene [periplasm] => H+ [cytosol] + M-Xylene [extracellular space]
   Genes: (ANFKBPLA_00954 and ANFKBPLA_01260 and ANFKBPLA_02551) or (ANFKBPLA_01479 and ANFKBPLA_01480 and ANFKBPLA_02616)

10. P xylene  transport out via proton antiport  cytosolexternal (PXYLt5)
   H+ [periplasm] + P-methyltoluene [cytosol] => H+ [cytosol] + P-methyltoluene [extracellular space]
   Genes: (ANFKBPLA_00954 and ANFKBPLA_01260 and ANFKBPLA_02551) or (ANFKBPLA_01479 and ANFKBPLA_01480 and ANFKBPLA_02616)

11. P xylene transport out via proton antiport  periplasmexternal (PXYLt6)
   H+ [periplasm] + P-methyltoluene [periplasm] => H+ [cytosol] + P-methyltoluene [extracellular space]
   Genes: (ANFKBPLA_00954 and ANFKBPLA_01260 and ANFKBPLA_02551) or (ANFKBPLA_01479 and ANFKBPLA_01480 and ANFKBPLA_02616)

12. Toluene  transport out via proton antiport  cytosolexternal (TOLt5)
   H+ [periplasm] + Toluene [cytosol] => H+ [cytosol] + Toluene [extracellular space]
   Genes: (ANFKBPLA_00954 and ANFKBPLA_01260 and ANFKBPLA_02551) or (ANFKBPLA_01479 and ANFKBPLA_01480 and ANFKBPLA_02616)

13. Toluene  transport out via proton antiport  cytosolperiplasm (TOLt7)
   H+ [periplasm] + Toluene [cytosol] => H+ [cytosol] + Toluene [periplasm]
   Genes: ANFKBPLA_01955

14. Toluene transport out via proton antiport  periplasmexternal (TOLt6)
   H+ [periplasm] + Toluene [periplasm] => H+ [cytosol] + Toluene [extracellular space]
   Genes: (ANFKBPLA_00954 and ANFKBPLA_01260 and ANFKBPLA_02551) or (ANFKBPLA_01479 and ANFKBPLA_01480 and ANFKBPLA_02616)

15. Tetracycline transport via TtgABC  system (TTRCYCt5)
   H+ [periplasm] + Tetracycline [cytosol] => H+ [cytosol] + Tetracycline [extracellular space]
   Genes: (ANFKBPLA_00954 and ANFKBPLA_01260 and ANFKBPLA_02551) or (ANFKBPLA_01479 and ANFKBPLA_01480 and ANFKBPLA_02616)

16. Tetracycline Efflux  MSF (TTRCYCt7pp)
   H+ [periplasm] + Tetracycline [cytosol] => H+ [cytosol] + Tetracycline [periplasm]
   Genes: ANFKBPLA_01955